Amino sugar and nucleotide sugar metabolism in Methanosarcina barkeri MS
Subsystem of Methanosarcina barkeri MS_GCF_000970025.1.seed (wupeng1998/PEAR), a genome-scale metabolic model of Methanosarcina barkeri MS. It holds 7 reactions and 5 genes.
The model file names no subsystems; reactions are grouped by the subsystem or pathway that their identifiers have in BiGG, VMH, KEGG or MetaCyc, so a group may be only a fragment of its pathway.

reaction | equation | compartment | EC | gene rule | PMID
UDP-N-acetylmuramate:NADP+ oxidoreductase | NADP + UDP-MurNAc <-> NADPH + H+ + UDP-N-acetylglucosamine enolpyruvate | cytosol | 1.1.1.158, 1.3.1.98 | murB [WP_048154659.1] | -
Acetyl-CoA:D-glucosamine-1-phosphate N-acetyltransferase | Acetyl-CoA + D-Glucosamine1-phosphate -> CoA + H+ + N-Acetyl-D-glucosamine1-phosphate | cytosol | 2.3.1.157 | glmU [WP_048121004.1] and glmU [WP_048121004.1] | -
UTP:N-acetyl-alpha-D-glucosamine-1-phosphate uridylyltransferase | UTP + N-Acetyl-D-glucosamine1-phosphate -> PPi + UDP-N-acetylglucosamine | cytosol | 2.7.7.23 | glmU [WP_048121004.1] and glmU [WP_048121004.1] | -
UDP-N-acetyl-D-glucosamine 2-epimerase | H2O + UDP-N-acetylglucosamine -> UDP + N-Acetyl-D-mannosamine | cytosol | 3.2.1.183, 5.1.3.14 | wecB [WP_048154739.1] or wecB [WP_230669042.1] | -
UDP-N-acetyl-D-glucosamine 2-epimerase | UDP-N-acetylglucosamine <-> UDP-N-acetyl-D-mannosamine | cytosol | 5.1.3.14 | wecB [WP_048154739.1] or wecB [WP_230669042.1] | -
Phosphoenolpyruvate:UDP-N-acetyl-D-glucosamine 1-carboxyvinyl-transferase | UDP-N-acetylglucosamine + Phosphoenolpyruvate -> Phosphate + UDP-N-acetylglucosamine enolpyruvate | cytosol | 2.5.1.7 | MSBRM_RS04140 [WP_048119623.1] | -
D-Glucosamine 1-phosphate 1,6-phosphomutase | D-Glucosamine1-phosphate <-> D-Glucosamine phosphate | cytosol | 5.4.2.10 | glmM [WP_048121002.1] | -